(4R)-carveol and (4R)-dihydrocarveol degradation in an organism or community that the file does not name
Subsystem of metacyc_16_0_correct_with_REVERSE (sthiele/pyasp), a genome-scale metabolic model of an organism or community that the file does not name. It holds 14 reactions.
The model file names no subsystems; reactions are grouped by the subsystem or pathway that their identifiers have in BiGG, VMH, KEGG or MetaCyc, so a group may be only a fragment of its pathway.

- (4R,6S)-trans-carveol: C10H16O + oxidized DCPIP: C12H7NO2Cl2 → H+: H + (-)-(R)-carvone: C10H14O + reduced DCPIP: C12H8NO2Cl2 in the CCO-CYTOSOL. (4R,6S)-trans-carveol dehydrogenase, no gene assigned.
- (-)-(R)-carvone: C10H14O + a reduced electron acceptor: → (+)-dihydrocarvone: C10H16O + an oxidized electron acceptor: in the CCO-CYTOSOL. (+)-dihydrocarvone:acceptor 1,6-oxidoreductase, no gene assigned.
- (+)-dihydrocarvone: C10H16O → (+)-isodihydrocarvone: C10H16O in the CCO-CYTOSOL. rxn04246, no gene assigned.
- (+)-isodihydrocarvone: C10H16O + oxygen: O2 + NADPH: C21H26N7O17P3 + H+: H → (3S,6R)-6-isopropenyl-3-methyloxepan-2-one: C10H16O2 + H2O: H2O + NADP+: C21H25N7O17P3 in the CCO-CYTOSOL. rxn04254, no gene assigned.
- (3S,6R)-6-isopropenyl-3-methyloxepan-2-one: C10H16O2 + H2O: H2O → (5R)-6-hydroxy-5-isopropenyl-2-methylhexanoate: C10H18O3 in the CCO-CYTOSOL. RXN-9436, no gene assigned.
- (4R,7R)-4-isopropenyl-7-methyloxepan-2-one: C10H16O2 + H2O: H2O → H+: H + (3R,6R)-6-hydroxy-3-isopropenylheptanoate: C10H17O3 in the CCO-CYTOSOL. RXN-9394, no gene assigned.
- (3R,6R)-6-hydroxy-3-isopropenylheptanoate: C10H17O3 + NAD+: C21H26N7O14P2 → H+: H + (3R)-3-isopropenyl-6-oxoheptanoate: C10H15O3 + NADH: C21H27N7O14P2 in the CCO-CYTOSOL. RXN-9405, no gene assigned.
- (3R)-3-isopropenyl-6-oxoheptanoate: C10H15O3 + coenzyme A: C21H32N7O16P3S + ATP: C10H12N5O13P3 → (3R)-3-isopropenyl-6-oxoheptanoyl-CoA: C31H46N7O18P3S + ADP: C10H12N5O10P2 + phosphate: HO4P in the CCO-CYTOSOL. (3R)-3-isopropenyl-6-oxoheptanoate:CoA ligase (ADP-forming), no gene assigned.
- (+)-dihydrocarvone: C10H16O + NADPH: C21H26N7O17P3 + H+: H + oxygen: O2 → (4R,7R)-4-isopropenyl-7-methyloxepan-2-one: C10H16O2 + NADP+: C21H25N7O17P3 + H2O: H2O in the CCO-CYTOSOL. rxn04252, no gene assigned.
- (4R,6R)-cis-carveol: C10H16O + oxidized DCPIP: C12H7NO2Cl2 → H+: H + (-)-(R)-carvone: C10H14O + reduced DCPIP: C12H8NO2Cl2 in the CCO-CYTOSOL. (4R,6R)-cis-carveol dehydrogenase, no gene assigned.
- (1R,2S,4R)-neo-dihydrocarveol: C10H18O + NAD+: C21H26N7O14P2 → (+)-dihydrocarvone: C10H16O + NADH: C21H27N7O14P2 + H+: H in the CCO-CYTOSOL. rxn04244, no gene assigned.
- (1R,2R,4R)-dihydrocarveol: C10H18O + NAD+: C21H26N7O14P2 → (+)-dihydrocarvone: C10H16O + NADH: C21H27N7O14P2 + H+: H in the CCO-CYTOSOL. rxn04242, no gene assigned.
- (1S,2S,4R)-iso-dihydrocarveol: C10H18O + NAD+: C21H26N7O14P2 → (+)-isodihydrocarvone: C10H16O + NADH: C21H27N7O14P2 + H+: H in the CCO-CYTOSOL. rxn04248, no gene assigned.
- (+)-isodihydrocarveol: C10H18O + NAD+: C21H26N7O14P2 → (+)-isodihydrocarvone: C10H16O + NADH: C21H27N7O14P2 + H+: H in the CCO-CYTOSOL. rxn04250, no gene assigned.